Terpenoid backbone biosynthesis in Streptococcus agalactiae FSL S3 337
Subsystem of AGORA2 Streptococcus agalactiae FSL S3 337, a genome-scale metabolic model of Streptococcus agalactiae FSL S3 337, version 2.01. It holds 8 reactions and 6 genes.

1. geranylgeranyltranstransferase, EC 2.5.1.81
   2-trans,6-trans,10-trans-geranylgeranyl diphosphate(3-) + Isopentenyl diphosphate -> all-trans-Pentaprenyl diphosphate + Diphosphate  (cytosol)
   Genes: SAG0037_RS120540

2. trans-pentaprenyltranstransferase, EC 2.5.1.90
   Isopentenyl diphosphate + all-trans-Pentaprenyl diphosphate -> all-trans-Hexaprenyl diphosphate + Diphosphate  (cytosol)
   Genes: SAG0037_RS120540

3. trans-hexaprenyltranstransferase, EC 2.5.1.30
   all-trans-Hexaprenyl diphosphate + Isopentenyl diphosphate -> all-trans-Heptaprenyl diphosphate + Diphosphate  (cytosol)
   Genes: unknown gene and SAG0037_RS120540

4. all-trans-Heptaprenyltransferase, EC 2.5.1.90
   all-trans-Heptaprenyl diphosphate + Isopentenyl diphosphate -> all-trans-Octaprenyl diphosphate + Diphosphate  (cytosol)

5. dimethylallyl-diphosphate:leachianone-G 2-dimethylallyltransferase
   Dimethylallyl diphosphate + Leachianone G <-> Diphosphate + Sophoraflavanone G  (cytosol)
   Genes: SAG0037_RS117640

6. 2-C-methyl-D-erythritol 4-phosphate cytidylyltransferase, EC 2.7.7.60
   2-C-methyl-D-erythritol 4-phosphate + CTP + H+ -> 4-(cytidine 5-diphospho)-2-C-methyl-D-erythritol + Diphosphate  (cytosol)
   Genes: WP_001865311.1 or SAG0037_RS115850

7. 4-(cytidine 5-diphospho)-2-C-methyl-D-erythritol kinase, EC 2.7.1.148
   4-(cytidine 5-diphospho)-2-C-methyl-D-erythritol + ATP -> 2-phospho-4-(cytidine 5-diphospho)-2-C-methyl-D-erythritol + ADP + H+  (cytosol)
   Genes: SAG0037_RS120705

8. S-prenyl-L-cysteine:oxygen oxidoreductase
   H2O + O2 + Prenyl-L-cysteine -> L-cysteine + Hydrogen peroxide + Prenal  (cytosol)
   Genes: WP_000438899.1